AGORA2 Escherichia coli EC1736: Taurine and hypotaurine metabolism
Organism: Escherichia coli EC1736
3 reactions and 7 genes.

1. 3-Sulfoalanine Carboxy-Lyase (LCYSTCBOXL), EC 4.1.1.15, 4.1.1.29
   L-cysteate(1-) + H+ => CO2 + Taurine  (cytosol)
   Genes: WP_000978640.1 or WP_001295380.1
   Rhea 25224; KEGG R01682; MetaNetX MNXR101032

2. L-arginine:taurine amidinotransferase (TAUAT)
   L-arginine + Taurine <=> Ornithine + Taurocyamine  (cytosol)
   Genes: ECEC1736_RS00430 or ECEC1736_RS02645 or ECEC1736_RS20660 or ECEC1736_RS10090

3. Hypotaurine:NAD+ Oxidoreductase (r0381)
   H2O + Hypotaurine + NAD+ <=> H+ + NADH + Taurine  (cytosol)
   Genes: WP_000160811.1
   MetaNetX MNXR105333